# Homologous recombination - Halomonas sp. GFAJ-1
KEGG pathway hag03440
Organism: Halomonas sp. GFAJ-1 (Prokaryotes > Bacteria > other Gammaproteobacteria > Halomonas)
Genes are placed on KEGG's reference pathway by orthology. The organism may not use every step.
Class: Genetic Information Processing > Replication and repair

[Genes]
BB497_01325: single-stranded DNA exonuclease [K07462; EC 3.1.-.-]
BB497_03165: single-stranded DNA-binding protein [K03111]
BB497_03845: DNA replication/repair protein RecF [K03629]
BB497_11070: DNA repair protein RecO [K03584]
BB497_14895: recombination protein RecR [K06187]
BB497_00285: recombinase RecA [K03553]
BB497_06385: DNA polymerase I [K02335; EC 2.7.7.7]
BB497_12380: Holliday junction DNA helicase RuvA [K03550]
BB497_12385: Holliday junction DNA helicase RuvB [K03551; EC 5.6.2.4]
BB497_12375: crossover junction endodeoxyribonuclease RuvC [K01159; EC 3.1.21.10]
BB497_04230: ATP-dependent DNA helicase RecG [K03655; EC 5.6.2.4]
BB497_11540: AAA family ATPase [K03655; EC 5.6.2.4]
BB497_15765: exodeoxyribonuclease V subunit beta [K03582; EC 3.1.11.5]
BB497_15750: exodeoxyribonuclease V subunit gamma [K03583; EC 3.1.11.5]
BB497_15770: exodeoxyribonuclease V subunit alpha [K03581; EC 3.1.11.5]
BB497_01055: DNA polymerase III subunit alpha [K02337; EC 2.7.7.7]
BB497_03850: DNA polymerase III subunit beta [K02338; EC 2.7.7.7]
BB497_14905: hypothetical protein [K02343; EC 2.7.7.7]
BB497_13750: DNA polymerase III subunit delta [K02340; EC 2.7.7.7]
BB497_10885: DNA polymerase III subunit delta' [K02341; EC 2.7.7.7]
BB497_12805: DNA polymerase III subunit epsilon [K02342; EC 2.7.7.7]
BB497_12845: DNA polymerase III subunit epsilon [K02342; EC 2.7.7.7]
BB497_06880: DNA polymerase III subunit epsilon [K02342; EC 2.7.7.7]
BB497_11930: DNA polymerase III subunit epsilon [K02342; EC 2.7.7.7]
BB497_16140: DNA polymerase III subunit epsilon [K02342; EC 2.7.7.7]
BB497_00895: DNA polymerase III subunit chi [K02339; EC 2.7.7.7]
BB497_06665: primosomal protein N' [K04066; EC 5.6.2.4]
